Reactions with no subsystem in Chlamydomonas reinhardtii (part 9 of 32)
Subsystem of pso_input (HerbertYao/algal-pcFBA), a genome-scale metabolic model of Chlamydomonas reinhardtii. It holds 10918 reactions and 379 genes.

reaction | equation | compartment | EC | gene rule | PMID
cplxForm_x(372) | protein_Cre03.g197750.t1.2 → cplx_x(372) | several | - | - | -
enzymeForm_GTHP_cplx_x(372) | 2.30209 cplx_x(372) → enzyme_GTHP | several | - | - | -
enzymeForm_GTHP_rev_cplx_x(372) | 2.30209 cplx_x(372) → enzyme_GTHP_rev | several | - | - | -
enzymeForm_NanoG1591_chl_cplx_x(372) | 2.30209 cplx_x(372) → enzyme_NanoG1591_chl | several | - | - | -
enzymeForm_NanoG1591_chl_rev_cplx_x(372) | 2.30209 cplx_x(372) → enzyme_NanoG1591_chl_rev | several | - | - | -
cplxForm_x(373) | protein_Cre10.g458450.t1.1 → cplx_x(373) | several | - | - | -
enzymeForm_GTHP_cplx_x(373) | 2.66556 cplx_x(373) → enzyme_GTHP | several | - | - | -
enzymeForm_GTHP_rev_cplx_x(373) | 2.66556 cplx_x(373) → enzyme_GTHP_rev | several | - | - | -
cplxForm_x(371) | protein_Cre02.g078300.t1.1 → cplx_x(371) | several | - | - | -
enzymeForm_GTHP_cplx_x(371) | 5.25156 cplx_x(371) → enzyme_GTHP | several | - | - | -
enzymeForm_GTHP_rev_cplx_x(371) | 5.25156 cplx_x(371) → enzyme_GTHP_rev | several | - | - | -
cplxForm_x(374) | protein_Cre07.g325748.t1.1 → cplx_x(374) | several | - | - | -
enzymeForm_OPAH_cplx_x(374) | 0.546063 cplx_x(374) → enzyme_OPAH | several | - | - | -
enzymeForm_OPAH_rev_cplx_x(374) | 0.546063 cplx_x(374) → enzyme_OPAH_rev | several | - | - | -
cplxForm_x(375) | protein_Cre17.g698650.t1.1 → cplx_x(375) | several | - | - | -
enzymeForm_GGGAP_cplx_x(375) | 0.911238 cplx_x(375) → enzyme_GGGAP | several | - | - | -
enzymeForm_GGGAP_rev_cplx_x(375) | 0.911238 cplx_x(375) → enzyme_GGGAP_rev | several | - | - | -
cplxForm_x(376) | protein_Cre01.g007700.t1.1 → cplx_x(376) | several | - | - | -
enzymeForm_CGDP_cplx_x(376) | 1.05163 cplx_x(376) → enzyme_CGDP | several | - | - | -
enzymeForm_CGDP_rev_cplx_x(376) | 1.05163 cplx_x(376) → enzyme_CGDP_rev | several | - | - | -
cplxForm_x(377) | protein_Cre04.g213250.t1.2 → cplx_x(377) | several | - | - | -
enzymeForm_CGDP_cplx_x(377) | 1.59523 cplx_x(377) → enzyme_CGDP | several | - | - | -
enzymeForm_CGDP_rev_cplx_x(377) | 1.59523 cplx_x(377) → enzyme_CGDP_rev | several | - | - | -
cplxForm_x(378) | protein_Cre17.g736650.t1.2 → cplx_x(378) | several | - | - | -
enzymeForm_CGDP_cplx_x(378) | 0.714599 cplx_x(378) → enzyme_CGDP | several | - | - | -
enzymeForm_CGDP_rev_cplx_x(378) | 0.714599 cplx_x(378) → enzyme_CGDP_rev | several | - | - | -
cplxForm_x(379) | protein_Cre09.g394658.t1.1 → cplx_x(379) | several | - | - | -
enzymeForm_ALCD19_cplx_x(379) | 1.50326 cplx_x(379) → enzyme_ALCD19 | several | - | - | -
enzymeForm_ALCD19_rev_cplx_x(379) | 1.50326 cplx_x(379) → enzyme_ALCD19_rev | several | - | - | -
enzymeForm_ALCD19y_cplx_x(379) | 1.50326 cplx_x(379) → enzyme_ALCD19y | several | - | - | -
enzymeForm_ALCD19y_rev_cplx_x(379) | 1.50326 cplx_x(379) → enzyme_ALCD19y_rev | several | - | - | -
enzymeForm_ALCDH_nadp_i_cplx_x(379) | 1.50326 cplx_x(379) → enzyme_ALCDH_nadp [inner Mitochondrial membrane space] | several | - | - | -
enzymeForm_ALCDH_nadp_i_rev_cplx_x(379) | 1.50326 cplx_x(379) → enzyme_ALCDH_nadp_i_rev | several | - | - | -
enzymeForm_NanoG0364_chl_cplx_x(379) | 1.50326 cplx_x(379) → enzyme_NanoG0364_chl | several | - | - | -
enzymeForm_NanoG0364_chl_rev_cplx_x(379) | 1.50326 cplx_x(379) → enzyme_NanoG0364_chl_rev | several | - | - | -
enzymeForm_NanoG0369_chl_cplx_x(379) | 1.50326 cplx_x(379) → enzyme_NanoG0369_chl | several | - | - | -
enzymeForm_NanoG0369_chl_rev_cplx_x(379) | 1.50326 cplx_x(379) → enzyme_NanoG0369_chl_rev | several | - | - | -
enzymeForm_NanoG0510_chl_cplx_x(379) | 1.50326 cplx_x(379) → enzyme_NanoG0510_chl | several | - | - | -
NanoG0510_chl | H+ [H] + NADPH [H] + glcur [H] + 4.2735 enzyme_NanoG0510_chl → NADP+ [H] + gulnt__L [H] + 4.2735 enzyme_NanoG0510_chl_rev | several | - | Cre09.g394658.t1.1 | -
enzymeForm_NanoG0510_chl_rev_cplx_x(379) | 1.50326 cplx_x(379) → enzyme_NanoG0510_chl_rev | several | - | - | -
cplxForm_x(73) | protein_Cre12.g500150.t1.1 → cplx_x(73) | several | - | - | -
enzymeForm_GLYALDOR_cplx_x(73) | 1.11008 cplx_x(73) → enzyme_GLYALDOR | several | - | - | -
enzymeForm_GLYALDOR_rev_cplx_x(73) | 1.11008 cplx_x(73) → enzyme_GLYALDOR_rev | several | - | - | -
enzymeForm_ALDH_im4ac_cplx_x(73) | 1.11008 cplx_x(73) → enzyme_ALDH_im4ac | several | - | - | -
enzymeForm_ALDH_im4ac_rev_cplx_x(73) | 1.11008 cplx_x(73) → enzyme_ALDH_im4ac_rev | several | - | - | -
enzymeForm_FTHFO_cplx_x(73) | 1.11008 cplx_x(73) → enzyme_FTHFO | several | - | - | -
enzymeForm_FTHFO_rev_cplx_x(73) | 1.11008 cplx_x(73) → enzyme_FTHFO_rev | several | - | - | -
enzymeForm_ABOR_cplx_x(73) | 1.11008 cplx_x(73) → enzyme_ABOR | several | - | - | -
enzymeForm_ABOR_rev_cplx_x(73) | 1.11008 cplx_x(73) → enzyme_ABOR_rev | several | - | - | -
enzymeForm_ALDDH_cplx_x(73) | 1.11008 cplx_x(73) → enzyme_ALDDH | several | - | - | -
enzymeForm_ALDDH_rev_cplx_x(73) | 1.11008 cplx_x(73) → enzyme_ALDDH_rev | several | - | - | -
enzymeForm_ALDDHm_cplx_x(73) | 1.11008 cplx_x(73) → enzyme_ALDDHm | several | - | - | -
enzymeForm_ALDDHm_rev_cplx_x(73) | 1.11008 cplx_x(73) → enzyme_ALDDHm_rev | several | - | - | -
enzymeForm_ALDH_cplx_x(73) | 1.11008 cplx_x(73) → enzyme_ALDH | several | - | - | -
enzymeForm_ALDH_rev_cplx_x(73) | 1.11008 cplx_x(73) → enzyme_ALDH_rev | several | - | - | -
enzymeForm_NanoG0119_chl_cplx_x(73) | 1.11008 cplx_x(73) → enzyme_NanoG0119_chl | several | - | - | -
NanoG0119_chl | H2O [H] + NAD+ [H] + betald [H] + 4.2735 enzyme_NanoG0119_chl ⇌ 2 H+ [H] + NADH [H] + glybtn [H] + 4.2735 enzyme_NanoG0119_chl_rev | several | - | Cre12.g500150.t1.1 | -
enzymeForm_NanoG0119_chl_rev_cplx_x(73) | 1.11008 cplx_x(73) → enzyme_NanoG0119_chl_rev | several | - | - | -
enzymeForm_NanoG0854_chl_cplx_x(73) | 1.11008 cplx_x(73) → enzyme_NanoG0854_chl | several | - | - | -
enzymeForm_NanoG0854_chl_rev_cplx_x(73) | 1.11008 cplx_x(73) → enzyme_NanoG0854_chl_rev | several | - | - | -
enzymeForm_NanoG0888_chl_cplx_x(73) | 1.11008 cplx_x(73) → enzyme_NanoG0888_chl | several | - | - | -
enzymeForm_NanoG0888_chl_rev_cplx_x(73) | 1.11008 cplx_x(73) → enzyme_NanoG0888_chl_rev | several | - | - | -
enzymeForm_NanoG1315_chl_cplx_x(73) | 1.11008 cplx_x(73) → enzyme_NanoG1315_chl | several | - | - | -
enzymeForm_NanoG1315_chl_rev_cplx_x(73) | 1.11008 cplx_x(73) → enzyme_NanoG1315_chl_rev | several | - | - | -
cplxForm_x(380) | protein_Cre01.g045903.t1.1 → cplx_x(380) | several | - | - | -
enzymeForm_ACOADAGAT16018111Z160_cplx_x(380) | 1.38587 cplx_x(380) → enzyme_ACOADAGAT16018111Z160 | several | - | - | -
enzymeForm_ACOADAGAT16018111Z160_rev_cplx_x(380) | 1.38587 cplx_x(380) → enzyme_ACOADAGAT16018111Z160_rev | several | - | - | -
enzymeForm_ACOADAGAT16018111Z180_cplx_x(380) | 1.38587 cplx_x(380) → enzyme_ACOADAGAT16018111Z180 | several | - | - | -
enzymeForm_ACOADAGAT16018111Z180_rev_cplx_x(380) | 1.38587 cplx_x(380) → enzyme_ACOADAGAT16018111Z180_rev | several | - | - | -
enzymeForm_ACOADAGAT16018111Z18111Z_cplx_x(380) | 1.38587 cplx_x(380) → enzyme_ACOADAGAT16018111Z18111Z | several | - | - | -
enzymeForm_ACOADAGAT16018111Z18111Z_rev_cplx_x(380) | 1.38587 cplx_x(380) → enzyme_ACOADAGAT16018111Z18111Z_rev | several | - | - | -
enzymeForm_ACOADAGAT16018111Z1819Z_cplx_x(380) | 1.38587 cplx_x(380) → enzyme_ACOADAGAT16018111Z1819Z | several | - | - | -
enzymeForm_ACOADAGAT16018111Z1819Z_rev_cplx_x(380) | 1.38587 cplx_x(380) → enzyme_ACOADAGAT16018111Z1819Z_rev | several | - | - | -
enzymeForm_ACOADAGAT16018111Z1835Z9Z12Z_cplx_x(380) | 1.38587 cplx_x(380) → enzyme_ACOADAGAT16018111Z1835Z9Z12Z | several | - | - | -
enzymeForm_ACOADAGAT16018111Z1835Z9Z12Z_rev_cplx_x(380) | 1.38587 cplx_x(380) → enzyme_ACOADAGAT16018111Z1835Z9Z12Z_rev | several | - | - | -
enzymeForm_ACOADAGAT16018111Z1845Z9Z12Z15Z_cplx_x(380) | 1.38587 cplx_x(380) → enzyme_ACOADAGAT16018111Z1845Z9Z12Z15Z | several | - | - | -
enzymeForm_ACOADAGAT16018111Z1845Z9Z12Z15Z_rev_cplx_x(380) | 1.38587 cplx_x(380) → enzyme_ACOADAGAT16018111Z1845Z9Z12Z15Z_rev | several | - | - | -
enzymeForm_ACOADAGAT1601819Z160_cplx_x(380) | 1.38587 cplx_x(380) → enzyme_ACOADAGAT1601819Z160 | several | - | - | -
enzymeForm_ACOADAGAT1601819Z160_rev_cplx_x(380) | 1.38587 cplx_x(380) → enzyme_ACOADAGAT1601819Z160_rev | several | - | - | -
enzymeForm_ACOADAGAT1601819Z180_cplx_x(380) | 1.38587 cplx_x(380) → enzyme_ACOADAGAT1601819Z180 | several | - | - | -
enzymeForm_ACOADAGAT1601819Z180_rev_cplx_x(380) | 1.38587 cplx_x(380) → enzyme_ACOADAGAT1601819Z180_rev | several | - | - | -
enzymeForm_ACOADAGAT1601819Z18111Z_cplx_x(380) | 1.38587 cplx_x(380) → enzyme_ACOADAGAT1601819Z18111Z | several | - | - | -
enzymeForm_ACOADAGAT1601819Z18111Z_rev_cplx_x(380) | 1.38587 cplx_x(380) → enzyme_ACOADAGAT1601819Z18111Z_rev | several | - | - | -
enzymeForm_ACOADAGAT1601819Z1819Z_cplx_x(380) | 1.38587 cplx_x(380) → enzyme_ACOADAGAT1601819Z1819Z | several | - | - | -
enzymeForm_ACOADAGAT1601819Z1819Z_rev_cplx_x(380) | 1.38587 cplx_x(380) → enzyme_ACOADAGAT1601819Z1819Z_rev | several | - | - | -
enzymeForm_ACOADAGAT1601819Z1835Z9Z12Z_cplx_x(380) | 1.38587 cplx_x(380) → enzyme_ACOADAGAT1601819Z1835Z9Z12Z | several | - | - | -
enzymeForm_ACOADAGAT1601819Z1835Z9Z12Z_rev_cplx_x(380) | 1.38587 cplx_x(380) → enzyme_ACOADAGAT1601819Z1835Z9Z12Z_rev | several | - | - | -
enzymeForm_ACOADAGAT1601819Z1845Z9Z12Z15Z_cplx_x(380) | 1.38587 cplx_x(380) → enzyme_ACOADAGAT1601819Z1845Z9Z12Z15Z | several | - | - | -
enzymeForm_ACOADAGAT1601819Z1845Z9Z12Z15Z_rev_cplx_x(380) | 1.38587 cplx_x(380) → enzyme_ACOADAGAT1601819Z1845Z9Z12Z15Z_rev | several | - | - | -
enzymeForm_ACOADAGAT1801819Z160_cplx_x(380) | 1.38587 cplx_x(380) → enzyme_ACOADAGAT1801819Z160 | several | - | - | -
enzymeForm_ACOADAGAT1801819Z160_rev_cplx_x(380) | 1.38587 cplx_x(380) → enzyme_ACOADAGAT1801819Z160_rev | several | - | - | -
enzymeForm_ACOADAGAT1801819Z180_cplx_x(380) | 1.38587 cplx_x(380) → enzyme_ACOADAGAT1801819Z180 | several | - | - | -
enzymeForm_ACOADAGAT1801819Z180_rev_cplx_x(380) | 1.38587 cplx_x(380) → enzyme_ACOADAGAT1801819Z180_rev | several | - | - | -
enzymeForm_ACOADAGAT1801819Z18111Z_cplx_x(380) | 1.38587 cplx_x(380) → enzyme_ACOADAGAT1801819Z18111Z | several | - | - | -
enzymeForm_ACOADAGAT1801819Z18111Z_rev_cplx_x(380) | 1.38587 cplx_x(380) → enzyme_ACOADAGAT1801819Z18111Z_rev | several | - | - | -
enzymeForm_ACOADAGAT1801819Z1819Z_cplx_x(380) | 1.38587 cplx_x(380) → enzyme_ACOADAGAT1801819Z1819Z | several | - | - | -
enzymeForm_ACOADAGAT1801819Z1819Z_rev_cplx_x(380) | 1.38587 cplx_x(380) → enzyme_ACOADAGAT1801819Z1819Z_rev | several | - | - | -
enzymeForm_ACOADAGAT1801819Z1835Z9Z12Z_cplx_x(380) | 1.38587 cplx_x(380) → enzyme_ACOADAGAT1801819Z1835Z9Z12Z | several | - | - | -
enzymeForm_ACOADAGAT1801819Z1835Z9Z12Z_rev_cplx_x(380) | 1.38587 cplx_x(380) → enzyme_ACOADAGAT1801819Z1835Z9Z12Z_rev | several | - | - | -
enzymeForm_ACOADAGAT1801819Z1845Z9Z12Z15Z_cplx_x(380) | 1.38587 cplx_x(380) → enzyme_ACOADAGAT1801819Z1845Z9Z12Z15Z | several | - | - | -
enzymeForm_ACOADAGAT1801819Z1845Z9Z12Z15Z_rev_cplx_x(380) | 1.38587 cplx_x(380) → enzyme_ACOADAGAT1801819Z1845Z9Z12Z15Z_rev | several | - | - | -
enzymeForm_ACOADAGAT18111Z18111Z160_cplx_x(380) | 1.38587 cplx_x(380) → enzyme_ACOADAGAT18111Z18111Z160 | several | - | - | -
enzymeForm_ACOADAGAT18111Z18111Z160_rev_cplx_x(380) | 1.38587 cplx_x(380) → enzyme_ACOADAGAT18111Z18111Z160_rev | several | - | - | -
enzymeForm_ACOADAGAT18111Z18111Z180_cplx_x(380) | 1.38587 cplx_x(380) → enzyme_ACOADAGAT18111Z18111Z180 | several | - | - | -
enzymeForm_ACOADAGAT18111Z18111Z180_rev_cplx_x(380) | 1.38587 cplx_x(380) → enzyme_ACOADAGAT18111Z18111Z180_rev | several | - | - | -
enzymeForm_ACOADAGAT18111Z18111Z18111Z_cplx_x(380) | 1.38587 cplx_x(380) → enzyme_ACOADAGAT18111Z18111Z18111Z | several | - | - | -
enzymeForm_ACOADAGAT18111Z18111Z18111Z_rev_cplx_x(380) | 1.38587 cplx_x(380) → enzyme_ACOADAGAT18111Z18111Z18111Z_rev | several | - | - | -
enzymeForm_ACOADAGAT18111Z18111Z1819Z_cplx_x(380) | 1.38587 cplx_x(380) → enzyme_ACOADAGAT18111Z18111Z1819Z | several | - | - | -
enzymeForm_ACOADAGAT18111Z18111Z1819Z_rev_cplx_x(380) | 1.38587 cplx_x(380) → enzyme_ACOADAGAT18111Z18111Z1819Z_rev | several | - | - | -
enzymeForm_ACOADAGAT18111Z18111Z1835Z9Z12Z_cplx_x(380) | 1.38587 cplx_x(380) → enzyme_ACOADAGAT18111Z18111Z1835Z9Z12Z | several | - | - | -
enzymeForm_ACOADAGAT18111Z18111Z1835Z9Z12Z_rev_cplx_x(380) | 1.38587 cplx_x(380) → enzyme_ACOADAGAT18111Z18111Z1835Z9Z12Z_rev | several | - | - | -
enzymeForm_ACOADAGAT18111Z18111Z1845Z9Z12Z15Z_cplx_x(380) | 1.38587 cplx_x(380) → enzyme_ACOADAGAT18111Z18111Z1845Z9Z12Z15Z | several | - | - | -
enzymeForm_ACOADAGAT18111Z18111Z1845Z9Z12Z15Z_rev_cplx_x(380) | 1.38587 cplx_x(380) → enzyme_ACOADAGAT18111Z18111Z1845Z9Z12Z15Z_rev | several | - | - | -
enzymeForm_ACOADAGAT18111Z1819Z160_cplx_x(380) | 1.38587 cplx_x(380) → enzyme_ACOADAGAT18111Z1819Z160 | several | - | - | -
enzymeForm_ACOADAGAT18111Z1819Z160_rev_cplx_x(380) | 1.38587 cplx_x(380) → enzyme_ACOADAGAT18111Z1819Z160_rev | several | - | - | -
cplxForm_x(385) | protein_Cre12.g557750.t1.1 → cplx_x(385) | several | - | - | -
enzymeForm_ACOADAGAT16018111Z160_cplx_x(385) | 1.5791 cplx_x(385) → enzyme_ACOADAGAT16018111Z160 | several | - | - | -
enzymeForm_ACOADAGAT16018111Z160_rev_cplx_x(385) | 1.5791 cplx_x(385) → enzyme_ACOADAGAT16018111Z160_rev | several | - | - | -
enzymeForm_ACOADAGAT16018111Z180_cplx_x(385) | 1.5791 cplx_x(385) → enzyme_ACOADAGAT16018111Z180 | several | - | - | -
enzymeForm_ACOADAGAT16018111Z180_rev_cplx_x(385) | 1.5791 cplx_x(385) → enzyme_ACOADAGAT16018111Z180_rev | several | - | - | -
enzymeForm_ACOADAGAT16018111Z18111Z_cplx_x(385) | 1.5791 cplx_x(385) → enzyme_ACOADAGAT16018111Z18111Z | several | - | - | -
enzymeForm_ACOADAGAT16018111Z18111Z_rev_cplx_x(385) | 1.5791 cplx_x(385) → enzyme_ACOADAGAT16018111Z18111Z_rev | several | - | - | -
enzymeForm_ACOADAGAT16018111Z1819Z_cplx_x(385) | 1.5791 cplx_x(385) → enzyme_ACOADAGAT16018111Z1819Z | several | - | - | -
enzymeForm_ACOADAGAT16018111Z1819Z_rev_cplx_x(385) | 1.5791 cplx_x(385) → enzyme_ACOADAGAT16018111Z1819Z_rev | several | - | - | -
enzymeForm_ACOADAGAT16018111Z1835Z9Z12Z_cplx_x(385) | 1.5791 cplx_x(385) → enzyme_ACOADAGAT16018111Z1835Z9Z12Z | several | - | - | -
enzymeForm_ACOADAGAT16018111Z1835Z9Z12Z_rev_cplx_x(385) | 1.5791 cplx_x(385) → enzyme_ACOADAGAT16018111Z1835Z9Z12Z_rev | several | - | - | -
enzymeForm_ACOADAGAT16018111Z1845Z9Z12Z15Z_cplx_x(385) | 1.5791 cplx_x(385) → enzyme_ACOADAGAT16018111Z1845Z9Z12Z15Z | several | - | - | -
enzymeForm_ACOADAGAT16018111Z1845Z9Z12Z15Z_rev_cplx_x(385) | 1.5791 cplx_x(385) → enzyme_ACOADAGAT16018111Z1845Z9Z12Z15Z_rev | several | - | - | -
enzymeForm_ACOADAGAT1601819Z160_cplx_x(385) | 1.5791 cplx_x(385) → enzyme_ACOADAGAT1601819Z160 | several | - | - | -
enzymeForm_ACOADAGAT1601819Z160_rev_cplx_x(385) | 1.5791 cplx_x(385) → enzyme_ACOADAGAT1601819Z160_rev | several | - | - | -
enzymeForm_ACOADAGAT1601819Z180_cplx_x(385) | 1.5791 cplx_x(385) → enzyme_ACOADAGAT1601819Z180 | several | - | - | -
enzymeForm_ACOADAGAT1601819Z180_rev_cplx_x(385) | 1.5791 cplx_x(385) → enzyme_ACOADAGAT1601819Z180_rev | several | - | - | -
enzymeForm_ACOADAGAT1601819Z18111Z_cplx_x(385) | 1.5791 cplx_x(385) → enzyme_ACOADAGAT1601819Z18111Z | several | - | - | -
enzymeForm_ACOADAGAT1601819Z18111Z_rev_cplx_x(385) | 1.5791 cplx_x(385) → enzyme_ACOADAGAT1601819Z18111Z_rev | several | - | - | -
enzymeForm_ACOADAGAT1601819Z1819Z_cplx_x(385) | 1.5791 cplx_x(385) → enzyme_ACOADAGAT1601819Z1819Z | several | - | - | -
enzymeForm_ACOADAGAT1601819Z1819Z_rev_cplx_x(385) | 1.5791 cplx_x(385) → enzyme_ACOADAGAT1601819Z1819Z_rev | several | - | - | -
enzymeForm_ACOADAGAT1601819Z1835Z9Z12Z_cplx_x(385) | 1.5791 cplx_x(385) → enzyme_ACOADAGAT1601819Z1835Z9Z12Z | several | - | - | -
enzymeForm_ACOADAGAT1601819Z1835Z9Z12Z_rev_cplx_x(385) | 1.5791 cplx_x(385) → enzyme_ACOADAGAT1601819Z1835Z9Z12Z_rev | several | - | - | -
enzymeForm_ACOADAGAT1601819Z1845Z9Z12Z15Z_cplx_x(385) | 1.5791 cplx_x(385) → enzyme_ACOADAGAT1601819Z1845Z9Z12Z15Z | several | - | - | -
enzymeForm_ACOADAGAT1601819Z1845Z9Z12Z15Z_rev_cplx_x(385) | 1.5791 cplx_x(385) → enzyme_ACOADAGAT1601819Z1845Z9Z12Z15Z_rev | several | - | - | -
enzymeForm_ACOADAGAT1801819Z160_cplx_x(385) | 1.5791 cplx_x(385) → enzyme_ACOADAGAT1801819Z160 | several | - | - | -
enzymeForm_ACOADAGAT1801819Z160_rev_cplx_x(385) | 1.5791 cplx_x(385) → enzyme_ACOADAGAT1801819Z160_rev | several | - | - | -
enzymeForm_ACOADAGAT1801819Z180_cplx_x(385) | 1.5791 cplx_x(385) → enzyme_ACOADAGAT1801819Z180 | several | - | - | -
enzymeForm_ACOADAGAT1801819Z180_rev_cplx_x(385) | 1.5791 cplx_x(385) → enzyme_ACOADAGAT1801819Z180_rev | several | - | - | -
enzymeForm_ACOADAGAT1801819Z18111Z_cplx_x(385) | 1.5791 cplx_x(385) → enzyme_ACOADAGAT1801819Z18111Z | several | - | - | -
enzymeForm_ACOADAGAT1801819Z18111Z_rev_cplx_x(385) | 1.5791 cplx_x(385) → enzyme_ACOADAGAT1801819Z18111Z_rev | several | - | - | -
enzymeForm_ACOADAGAT1801819Z1819Z_cplx_x(385) | 1.5791 cplx_x(385) → enzyme_ACOADAGAT1801819Z1819Z | several | - | - | -
enzymeForm_ACOADAGAT1801819Z1819Z_rev_cplx_x(385) | 1.5791 cplx_x(385) → enzyme_ACOADAGAT1801819Z1819Z_rev | several | - | - | -
enzymeForm_ACOADAGAT1801819Z1835Z9Z12Z_cplx_x(385) | 1.5791 cplx_x(385) → enzyme_ACOADAGAT1801819Z1835Z9Z12Z | several | - | - | -
enzymeForm_ACOADAGAT1801819Z1835Z9Z12Z_rev_cplx_x(385) | 1.5791 cplx_x(385) → enzyme_ACOADAGAT1801819Z1835Z9Z12Z_rev | several | - | - | -
enzymeForm_ACOADAGAT1801819Z1845Z9Z12Z15Z_cplx_x(385) | 1.5791 cplx_x(385) → enzyme_ACOADAGAT1801819Z1845Z9Z12Z15Z | several | - | - | -
enzymeForm_ACOADAGAT1801819Z1845Z9Z12Z15Z_rev_cplx_x(385) | 1.5791 cplx_x(385) → enzyme_ACOADAGAT1801819Z1845Z9Z12Z15Z_rev | several | - | - | -
enzymeForm_ACOADAGAT18111Z18111Z160_cplx_x(385) | 1.5791 cplx_x(385) → enzyme_ACOADAGAT18111Z18111Z160 | several | - | - | -
enzymeForm_ACOADAGAT18111Z18111Z160_rev_cplx_x(385) | 1.5791 cplx_x(385) → enzyme_ACOADAGAT18111Z18111Z160_rev | several | - | - | -
enzymeForm_ACOADAGAT18111Z18111Z180_cplx_x(385) | 1.5791 cplx_x(385) → enzyme_ACOADAGAT18111Z18111Z180 | several | - | - | -
enzymeForm_ACOADAGAT18111Z18111Z180_rev_cplx_x(385) | 1.5791 cplx_x(385) → enzyme_ACOADAGAT18111Z18111Z180_rev | several | - | - | -
enzymeForm_ACOADAGAT18111Z18111Z18111Z_cplx_x(385) | 1.5791 cplx_x(385) → enzyme_ACOADAGAT18111Z18111Z18111Z | several | - | - | -
enzymeForm_ACOADAGAT18111Z18111Z18111Z_rev_cplx_x(385) | 1.5791 cplx_x(385) → enzyme_ACOADAGAT18111Z18111Z18111Z_rev | several | - | - | -
enzymeForm_ACOADAGAT18111Z18111Z1819Z_cplx_x(385) | 1.5791 cplx_x(385) → enzyme_ACOADAGAT18111Z18111Z1819Z | several | - | - | -
enzymeForm_ACOADAGAT18111Z18111Z1819Z_rev_cplx_x(385) | 1.5791 cplx_x(385) → enzyme_ACOADAGAT18111Z18111Z1819Z_rev | several | - | - | -
enzymeForm_ACOADAGAT18111Z18111Z1835Z9Z12Z_cplx_x(385) | 1.5791 cplx_x(385) → enzyme_ACOADAGAT18111Z18111Z1835Z9Z12Z | several | - | - | -
enzymeForm_ACOADAGAT18111Z18111Z1835Z9Z12Z_rev_cplx_x(385) | 1.5791 cplx_x(385) → enzyme_ACOADAGAT18111Z18111Z1835Z9Z12Z_rev | several | - | - | -
enzymeForm_ACOADAGAT18111Z18111Z1845Z9Z12Z15Z_cplx_x(385) | 1.5791 cplx_x(385) → enzyme_ACOADAGAT18111Z18111Z1845Z9Z12Z15Z | several | - | - | -
enzymeForm_ACOADAGAT18111Z18111Z1845Z9Z12Z15Z_rev_cplx_x(385) | 1.5791 cplx_x(385) → enzyme_ACOADAGAT18111Z18111Z1845Z9Z12Z15Z_rev | several | - | - | -
enzymeForm_ACOADAGAT18111Z1819Z160_cplx_x(385) | 1.5791 cplx_x(385) → enzyme_ACOADAGAT18111Z1819Z160 | several | - | - | -
enzymeForm_ACOADAGAT18111Z1819Z160_rev_cplx_x(385) | 1.5791 cplx_x(385) → enzyme_ACOADAGAT18111Z1819Z160_rev | several | - | - | -
cplxForm_x(382) | protein_Cre03.g205050.t1.2 → cplx_x(382) | several | - | - | -
enzymeForm_ACOADAGAT16018111Z160_cplx_x(382) | 1.59491 cplx_x(382) → enzyme_ACOADAGAT16018111Z160 | several | - | - | -
enzymeForm_ACOADAGAT16018111Z160_rev_cplx_x(382) | 1.59491 cplx_x(382) → enzyme_ACOADAGAT16018111Z160_rev | several | - | - | -
enzymeForm_ACOADAGAT16018111Z180_cplx_x(382) | 1.59491 cplx_x(382) → enzyme_ACOADAGAT16018111Z180 | several | - | - | -
enzymeForm_ACOADAGAT16018111Z180_rev_cplx_x(382) | 1.59491 cplx_x(382) → enzyme_ACOADAGAT16018111Z180_rev | several | - | - | -
enzymeForm_ACOADAGAT16018111Z18111Z_cplx_x(382) | 1.59491 cplx_x(382) → enzyme_ACOADAGAT16018111Z18111Z | several | - | - | -
enzymeForm_ACOADAGAT16018111Z18111Z_rev_cplx_x(382) | 1.59491 cplx_x(382) → enzyme_ACOADAGAT16018111Z18111Z_rev | several | - | - | -
enzymeForm_ACOADAGAT16018111Z1819Z_cplx_x(382) | 1.59491 cplx_x(382) → enzyme_ACOADAGAT16018111Z1819Z | several | - | - | -
enzymeForm_ACOADAGAT16018111Z1819Z_rev_cplx_x(382) | 1.59491 cplx_x(382) → enzyme_ACOADAGAT16018111Z1819Z_rev | several | - | - | -
enzymeForm_ACOADAGAT16018111Z1835Z9Z12Z_cplx_x(382) | 1.59491 cplx_x(382) → enzyme_ACOADAGAT16018111Z1835Z9Z12Z | several | - | - | -
enzymeForm_ACOADAGAT16018111Z1835Z9Z12Z_rev_cplx_x(382) | 1.59491 cplx_x(382) → enzyme_ACOADAGAT16018111Z1835Z9Z12Z_rev | several | - | - | -
enzymeForm_ACOADAGAT16018111Z1845Z9Z12Z15Z_cplx_x(382) | 1.59491 cplx_x(382) → enzyme_ACOADAGAT16018111Z1845Z9Z12Z15Z | several | - | - | -
enzymeForm_ACOADAGAT16018111Z1845Z9Z12Z15Z_rev_cplx_x(382) | 1.59491 cplx_x(382) → enzyme_ACOADAGAT16018111Z1845Z9Z12Z15Z_rev | several | - | - | -
enzymeForm_ACOADAGAT1601819Z160_cplx_x(382) | 1.59491 cplx_x(382) → enzyme_ACOADAGAT1601819Z160 | several | - | - | -
enzymeForm_ACOADAGAT1601819Z160_rev_cplx_x(382) | 1.59491 cplx_x(382) → enzyme_ACOADAGAT1601819Z160_rev | several | - | - | -
enzymeForm_ACOADAGAT1601819Z180_cplx_x(382) | 1.59491 cplx_x(382) → enzyme_ACOADAGAT1601819Z180 | several | - | - | -
enzymeForm_ACOADAGAT1601819Z180_rev_cplx_x(382) | 1.59491 cplx_x(382) → enzyme_ACOADAGAT1601819Z180_rev | several | - | - | -
enzymeForm_ACOADAGAT1601819Z18111Z_cplx_x(382) | 1.59491 cplx_x(382) → enzyme_ACOADAGAT1601819Z18111Z | several | - | - | -
enzymeForm_ACOADAGAT1601819Z18111Z_rev_cplx_x(382) | 1.59491 cplx_x(382) → enzyme_ACOADAGAT1601819Z18111Z_rev | several | - | - | -
enzymeForm_ACOADAGAT1601819Z1819Z_cplx_x(382) | 1.59491 cplx_x(382) → enzyme_ACOADAGAT1601819Z1819Z | several | - | - | -
enzymeForm_ACOADAGAT1601819Z1819Z_rev_cplx_x(382) | 1.59491 cplx_x(382) → enzyme_ACOADAGAT1601819Z1819Z_rev | several | - | - | -
enzymeForm_ACOADAGAT1601819Z1835Z9Z12Z_cplx_x(382) | 1.59491 cplx_x(382) → enzyme_ACOADAGAT1601819Z1835Z9Z12Z | several | - | - | -
enzymeForm_ACOADAGAT1601819Z1835Z9Z12Z_rev_cplx_x(382) | 1.59491 cplx_x(382) → enzyme_ACOADAGAT1601819Z1835Z9Z12Z_rev | several | - | - | -
enzymeForm_ACOADAGAT1601819Z1845Z9Z12Z15Z_cplx_x(382) | 1.59491 cplx_x(382) → enzyme_ACOADAGAT1601819Z1845Z9Z12Z15Z | several | - | - | -
enzymeForm_ACOADAGAT1601819Z1845Z9Z12Z15Z_rev_cplx_x(382) | 1.59491 cplx_x(382) → enzyme_ACOADAGAT1601819Z1845Z9Z12Z15Z_rev | several | - | - | -
enzymeForm_ACOADAGAT1801819Z160_cplx_x(382) | 1.59491 cplx_x(382) → enzyme_ACOADAGAT1801819Z160 | several | - | - | -
enzymeForm_ACOADAGAT1801819Z160_rev_cplx_x(382) | 1.59491 cplx_x(382) → enzyme_ACOADAGAT1801819Z160_rev | several | - | - | -
enzymeForm_ACOADAGAT1801819Z180_cplx_x(382) | 1.59491 cplx_x(382) → enzyme_ACOADAGAT1801819Z180 | several | - | - | -
enzymeForm_ACOADAGAT1801819Z180_rev_cplx_x(382) | 1.59491 cplx_x(382) → enzyme_ACOADAGAT1801819Z180_rev | several | - | - | -
enzymeForm_ACOADAGAT1801819Z18111Z_cplx_x(382) | 1.59491 cplx_x(382) → enzyme_ACOADAGAT1801819Z18111Z | several | - | - | -
enzymeForm_ACOADAGAT1801819Z18111Z_rev_cplx_x(382) | 1.59491 cplx_x(382) → enzyme_ACOADAGAT1801819Z18111Z_rev | several | - | - | -
enzymeForm_ACOADAGAT1801819Z1819Z_cplx_x(382) | 1.59491 cplx_x(382) → enzyme_ACOADAGAT1801819Z1819Z | several | - | - | -
enzymeForm_ACOADAGAT1801819Z1819Z_rev_cplx_x(382) | 1.59491 cplx_x(382) → enzyme_ACOADAGAT1801819Z1819Z_rev | several | - | - | -
enzymeForm_ACOADAGAT1801819Z1835Z9Z12Z_cplx_x(382) | 1.59491 cplx_x(382) → enzyme_ACOADAGAT1801819Z1835Z9Z12Z | several | - | - | -
enzymeForm_ACOADAGAT1801819Z1835Z9Z12Z_rev_cplx_x(382) | 1.59491 cplx_x(382) → enzyme_ACOADAGAT1801819Z1835Z9Z12Z_rev | several | - | - | -
enzymeForm_ACOADAGAT1801819Z1845Z9Z12Z15Z_cplx_x(382) | 1.59491 cplx_x(382) → enzyme_ACOADAGAT1801819Z1845Z9Z12Z15Z | several | - | - | -
enzymeForm_ACOADAGAT1801819Z1845Z9Z12Z15Z_rev_cplx_x(382) | 1.59491 cplx_x(382) → enzyme_ACOADAGAT1801819Z1845Z9Z12Z15Z_rev | several | - | - | -
enzymeForm_ACOADAGAT18111Z18111Z160_cplx_x(382) | 1.59491 cplx_x(382) → enzyme_ACOADAGAT18111Z18111Z160 | several | - | - | -
enzymeForm_ACOADAGAT18111Z18111Z160_rev_cplx_x(382) | 1.59491 cplx_x(382) → enzyme_ACOADAGAT18111Z18111Z160_rev | several | - | - | -
enzymeForm_ACOADAGAT18111Z18111Z180_cplx_x(382) | 1.59491 cplx_x(382) → enzyme_ACOADAGAT18111Z18111Z180 | several | - | - | -
enzymeForm_ACOADAGAT18111Z18111Z180_rev_cplx_x(382) | 1.59491 cplx_x(382) → enzyme_ACOADAGAT18111Z18111Z180_rev | several | - | - | -
enzymeForm_ACOADAGAT18111Z18111Z18111Z_cplx_x(382) | 1.59491 cplx_x(382) → enzyme_ACOADAGAT18111Z18111Z18111Z | several | - | - | -
enzymeForm_ACOADAGAT18111Z18111Z18111Z_rev_cplx_x(382) | 1.59491 cplx_x(382) → enzyme_ACOADAGAT18111Z18111Z18111Z_rev | several | - | - | -
enzymeForm_ACOADAGAT18111Z18111Z1819Z_cplx_x(382) | 1.59491 cplx_x(382) → enzyme_ACOADAGAT18111Z18111Z1819Z | several | - | - | -
enzymeForm_ACOADAGAT18111Z18111Z1819Z_rev_cplx_x(382) | 1.59491 cplx_x(382) → enzyme_ACOADAGAT18111Z18111Z1819Z_rev | several | - | - | -
enzymeForm_ACOADAGAT18111Z18111Z1835Z9Z12Z_cplx_x(382) | 1.59491 cplx_x(382) → enzyme_ACOADAGAT18111Z18111Z1835Z9Z12Z | several | - | - | -
enzymeForm_ACOADAGAT18111Z18111Z1835Z9Z12Z_rev_cplx_x(382) | 1.59491 cplx_x(382) → enzyme_ACOADAGAT18111Z18111Z1835Z9Z12Z_rev | several | - | - | -
enzymeForm_ACOADAGAT18111Z18111Z1845Z9Z12Z15Z_cplx_x(382) | 1.59491 cplx_x(382) → enzyme_ACOADAGAT18111Z18111Z1845Z9Z12Z15Z | several | - | - | -
enzymeForm_ACOADAGAT18111Z18111Z1845Z9Z12Z15Z_rev_cplx_x(382) | 1.59491 cplx_x(382) → enzyme_ACOADAGAT18111Z18111Z1845Z9Z12Z15Z_rev | several | - | - | -
enzymeForm_ACOADAGAT18111Z1819Z160_cplx_x(382) | 1.59491 cplx_x(382) → enzyme_ACOADAGAT18111Z1819Z160 | several | - | - | -
enzymeForm_ACOADAGAT18111Z1819Z160_rev_cplx_x(382) | 1.59491 cplx_x(382) → enzyme_ACOADAGAT18111Z1819Z160_rev | several | - | - | -
cplxForm_x(384) | protein_Cre09.g386912.t1.1 → cplx_x(384) | several | - | - | -
enzymeForm_ACOADAGAT16018111Z160_cplx_x(384) | 1.56388 cplx_x(384) → enzyme_ACOADAGAT16018111Z160 | several | - | - | -
enzymeForm_ACOADAGAT16018111Z160_rev_cplx_x(384) | 1.56388 cplx_x(384) → enzyme_ACOADAGAT16018111Z160_rev | several | - | - | -
enzymeForm_ACOADAGAT16018111Z180_cplx_x(384) | 1.56388 cplx_x(384) → enzyme_ACOADAGAT16018111Z180 | several | - | - | -
enzymeForm_ACOADAGAT16018111Z180_rev_cplx_x(384) | 1.56388 cplx_x(384) → enzyme_ACOADAGAT16018111Z180_rev | several | - | - | -
enzymeForm_ACOADAGAT16018111Z18111Z_cplx_x(384) | 1.56388 cplx_x(384) → enzyme_ACOADAGAT16018111Z18111Z | several | - | - | -
enzymeForm_ACOADAGAT16018111Z18111Z_rev_cplx_x(384) | 1.56388 cplx_x(384) → enzyme_ACOADAGAT16018111Z18111Z_rev | several | - | - | -
enzymeForm_ACOADAGAT16018111Z1819Z_cplx_x(384) | 1.56388 cplx_x(384) → enzyme_ACOADAGAT16018111Z1819Z | several | - | - | -
enzymeForm_ACOADAGAT16018111Z1819Z_rev_cplx_x(384) | 1.56388 cplx_x(384) → enzyme_ACOADAGAT16018111Z1819Z_rev | several | - | - | -
enzymeForm_ACOADAGAT16018111Z1835Z9Z12Z_cplx_x(384) | 1.56388 cplx_x(384) → enzyme_ACOADAGAT16018111Z1835Z9Z12Z | several | - | - | -
enzymeForm_ACOADAGAT16018111Z1835Z9Z12Z_rev_cplx_x(384) | 1.56388 cplx_x(384) → enzyme_ACOADAGAT16018111Z1835Z9Z12Z_rev | several | - | - | -
enzymeForm_ACOADAGAT16018111Z1845Z9Z12Z15Z_cplx_x(384) | 1.56388 cplx_x(384) → enzyme_ACOADAGAT16018111Z1845Z9Z12Z15Z | several | - | - | -
enzymeForm_ACOADAGAT16018111Z1845Z9Z12Z15Z_rev_cplx_x(384) | 1.56388 cplx_x(384) → enzyme_ACOADAGAT16018111Z1845Z9Z12Z15Z_rev | several | - | - | -
enzymeForm_ACOADAGAT1601819Z160_cplx_x(384) | 1.56388 cplx_x(384) → enzyme_ACOADAGAT1601819Z160 | several | - | - | -
enzymeForm_ACOADAGAT1601819Z160_rev_cplx_x(384) | 1.56388 cplx_x(384) → enzyme_ACOADAGAT1601819Z160_rev | several | - | - | -
enzymeForm_ACOADAGAT1601819Z180_cplx_x(384) | 1.56388 cplx_x(384) → enzyme_ACOADAGAT1601819Z180 | several | - | - | -
enzymeForm_ACOADAGAT1601819Z180_rev_cplx_x(384) | 1.56388 cplx_x(384) → enzyme_ACOADAGAT1601819Z180_rev | several | - | - | -
enzymeForm_ACOADAGAT1601819Z18111Z_cplx_x(384) | 1.56388 cplx_x(384) → enzyme_ACOADAGAT1601819Z18111Z | several | - | - | -
enzymeForm_ACOADAGAT1601819Z18111Z_rev_cplx_x(384) | 1.56388 cplx_x(384) → enzyme_ACOADAGAT1601819Z18111Z_rev | several | - | - | -
enzymeForm_ACOADAGAT1601819Z1819Z_cplx_x(384) | 1.56388 cplx_x(384) → enzyme_ACOADAGAT1601819Z1819Z | several | - | - | -
enzymeForm_ACOADAGAT1601819Z1819Z_rev_cplx_x(384) | 1.56388 cplx_x(384) → enzyme_ACOADAGAT1601819Z1819Z_rev | several | - | - | -
enzymeForm_ACOADAGAT1601819Z1835Z9Z12Z_cplx_x(384) | 1.56388 cplx_x(384) → enzyme_ACOADAGAT1601819Z1835Z9Z12Z | several | - | - | -
enzymeForm_ACOADAGAT1601819Z1835Z9Z12Z_rev_cplx_x(384) | 1.56388 cplx_x(384) → enzyme_ACOADAGAT1601819Z1835Z9Z12Z_rev | several | - | - | -
enzymeForm_ACOADAGAT1601819Z1845Z9Z12Z15Z_cplx_x(384) | 1.56388 cplx_x(384) → enzyme_ACOADAGAT1601819Z1845Z9Z12Z15Z | several | - | - | -
enzymeForm_ACOADAGAT1601819Z1845Z9Z12Z15Z_rev_cplx_x(384) | 1.56388 cplx_x(384) → enzyme_ACOADAGAT1601819Z1845Z9Z12Z15Z_rev | several | - | - | -
enzymeForm_ACOADAGAT1801819Z160_cplx_x(384) | 1.56388 cplx_x(384) → enzyme_ACOADAGAT1801819Z160 | several | - | - | -
enzymeForm_ACOADAGAT1801819Z160_rev_cplx_x(384) | 1.56388 cplx_x(384) → enzyme_ACOADAGAT1801819Z160_rev | several | - | - | -
enzymeForm_ACOADAGAT1801819Z180_cplx_x(384) | 1.56388 cplx_x(384) → enzyme_ACOADAGAT1801819Z180 | several | - | - | -
enzymeForm_ACOADAGAT1801819Z180_rev_cplx_x(384) | 1.56388 cplx_x(384) → enzyme_ACOADAGAT1801819Z180_rev | several | - | - | -
enzymeForm_ACOADAGAT1801819Z18111Z_cplx_x(384) | 1.56388 cplx_x(384) → enzyme_ACOADAGAT1801819Z18111Z | several | - | - | -
enzymeForm_ACOADAGAT1801819Z18111Z_rev_cplx_x(384) | 1.56388 cplx_x(384) → enzyme_ACOADAGAT1801819Z18111Z_rev | several | - | - | -
enzymeForm_ACOADAGAT1801819Z1819Z_cplx_x(384) | 1.56388 cplx_x(384) → enzyme_ACOADAGAT1801819Z1819Z | several | - | - | -
enzymeForm_ACOADAGAT1801819Z1819Z_rev_cplx_x(384) | 1.56388 cplx_x(384) → enzyme_ACOADAGAT1801819Z1819Z_rev | several | - | - | -
enzymeForm_ACOADAGAT1801819Z1835Z9Z12Z_cplx_x(384) | 1.56388 cplx_x(384) → enzyme_ACOADAGAT1801819Z1835Z9Z12Z | several | - | - | -
enzymeForm_ACOADAGAT1801819Z1835Z9Z12Z_rev_cplx_x(384) | 1.56388 cplx_x(384) → enzyme_ACOADAGAT1801819Z1835Z9Z12Z_rev | several | - | - | -
enzymeForm_ACOADAGAT1801819Z1845Z9Z12Z15Z_cplx_x(384) | 1.56388 cplx_x(384) → enzyme_ACOADAGAT1801819Z1845Z9Z12Z15Z | several | - | - | -
enzymeForm_ACOADAGAT1801819Z1845Z9Z12Z15Z_rev_cplx_x(384) | 1.56388 cplx_x(384) → enzyme_ACOADAGAT1801819Z1845Z9Z12Z15Z_rev | several | - | - | -
enzymeForm_ACOADAGAT18111Z18111Z160_cplx_x(384) | 1.56388 cplx_x(384) → enzyme_ACOADAGAT18111Z18111Z160 | several | - | - | -
enzymeForm_ACOADAGAT18111Z18111Z160_rev_cplx_x(384) | 1.56388 cplx_x(384) → enzyme_ACOADAGAT18111Z18111Z160_rev | several | - | - | -
enzymeForm_ACOADAGAT18111Z18111Z180_cplx_x(384) | 1.56388 cplx_x(384) → enzyme_ACOADAGAT18111Z18111Z180 | several | - | - | -
enzymeForm_ACOADAGAT18111Z18111Z180_rev_cplx_x(384) | 1.56388 cplx_x(384) → enzyme_ACOADAGAT18111Z18111Z180_rev | several | - | - | -
enzymeForm_ACOADAGAT18111Z18111Z18111Z_cplx_x(384) | 1.56388 cplx_x(384) → enzyme_ACOADAGAT18111Z18111Z18111Z | several | - | - | -
enzymeForm_ACOADAGAT18111Z18111Z18111Z_rev_cplx_x(384) | 1.56388 cplx_x(384) → enzyme_ACOADAGAT18111Z18111Z18111Z_rev | several | - | - | -
enzymeForm_ACOADAGAT18111Z18111Z1819Z_cplx_x(384) | 1.56388 cplx_x(384) → enzyme_ACOADAGAT18111Z18111Z1819Z | several | - | - | -
enzymeForm_ACOADAGAT18111Z18111Z1819Z_rev_cplx_x(384) | 1.56388 cplx_x(384) → enzyme_ACOADAGAT18111Z18111Z1819Z_rev | several | - | - | -
enzymeForm_ACOADAGAT18111Z18111Z1835Z9Z12Z_cplx_x(384) | 1.56388 cplx_x(384) → enzyme_ACOADAGAT18111Z18111Z1835Z9Z12Z | several | - | - | -
enzymeForm_ACOADAGAT18111Z18111Z1835Z9Z12Z_rev_cplx_x(384) | 1.56388 cplx_x(384) → enzyme_ACOADAGAT18111Z18111Z1835Z9Z12Z_rev | several | - | - | -
enzymeForm_ACOADAGAT18111Z18111Z1845Z9Z12Z15Z_cplx_x(384) | 1.56388 cplx_x(384) → enzyme_ACOADAGAT18111Z18111Z1845Z9Z12Z15Z | several | - | - | -
enzymeForm_ACOADAGAT18111Z18111Z1845Z9Z12Z15Z_rev_cplx_x(384) | 1.56388 cplx_x(384) → enzyme_ACOADAGAT18111Z18111Z1845Z9Z12Z15Z_rev | several | - | - | -
enzymeForm_ACOADAGAT18111Z1819Z160_cplx_x(384) | 1.56388 cplx_x(384) → enzyme_ACOADAGAT18111Z1819Z160 | several | - | - | -
enzymeForm_ACOADAGAT18111Z1819Z160_rev_cplx_x(384) | 1.56388 cplx_x(384) → enzyme_ACOADAGAT18111Z1819Z160_rev | several | - | - | -
cplxForm_x(383) | protein_Cre06.g299050.t1.2 → cplx_x(383) | several | - | - | -
enzymeForm_ACOADAGAT16018111Z160_cplx_x(383) | 1.48851 cplx_x(383) → enzyme_ACOADAGAT16018111Z160 | several | - | - | -
enzymeForm_ACOADAGAT16018111Z160_rev_cplx_x(383) | 1.48851 cplx_x(383) → enzyme_ACOADAGAT16018111Z160_rev | several | - | - | -
enzymeForm_ACOADAGAT16018111Z180_cplx_x(383) | 1.48851 cplx_x(383) → enzyme_ACOADAGAT16018111Z180 | several | - | - | -
enzymeForm_ACOADAGAT16018111Z180_rev_cplx_x(383) | 1.48851 cplx_x(383) → enzyme_ACOADAGAT16018111Z180_rev | several | - | - | -
enzymeForm_ACOADAGAT16018111Z18111Z_cplx_x(383) | 1.48851 cplx_x(383) → enzyme_ACOADAGAT16018111Z18111Z | several | - | - | -
enzymeForm_ACOADAGAT16018111Z18111Z_rev_cplx_x(383) | 1.48851 cplx_x(383) → enzyme_ACOADAGAT16018111Z18111Z_rev | several | - | - | -
enzymeForm_ACOADAGAT16018111Z1819Z_cplx_x(383) | 1.48851 cplx_x(383) → enzyme_ACOADAGAT16018111Z1819Z | several | - | - | -
enzymeForm_ACOADAGAT16018111Z1819Z_rev_cplx_x(383) | 1.48851 cplx_x(383) → enzyme_ACOADAGAT16018111Z1819Z_rev | several | - | - | -
enzymeForm_ACOADAGAT16018111Z1835Z9Z12Z_cplx_x(383) | 1.48851 cplx_x(383) → enzyme_ACOADAGAT16018111Z1835Z9Z12Z | several | - | - | -
enzymeForm_ACOADAGAT16018111Z1835Z9Z12Z_rev_cplx_x(383) | 1.48851 cplx_x(383) → enzyme_ACOADAGAT16018111Z1835Z9Z12Z_rev | several | - | - | -
enzymeForm_ACOADAGAT16018111Z1845Z9Z12Z15Z_cplx_x(383) | 1.48851 cplx_x(383) → enzyme_ACOADAGAT16018111Z1845Z9Z12Z15Z | several | - | - | -
enzymeForm_ACOADAGAT16018111Z1845Z9Z12Z15Z_rev_cplx_x(383) | 1.48851 cplx_x(383) → enzyme_ACOADAGAT16018111Z1845Z9Z12Z15Z_rev | several | - | - | -
enzymeForm_ACOADAGAT1601819Z160_cplx_x(383) | 1.48851 cplx_x(383) → enzyme_ACOADAGAT1601819Z160 | several | - | - | -
enzymeForm_ACOADAGAT1601819Z160_rev_cplx_x(383) | 1.48851 cplx_x(383) → enzyme_ACOADAGAT1601819Z160_rev | several | - | - | -
enzymeForm_ACOADAGAT1601819Z180_cplx_x(383) | 1.48851 cplx_x(383) → enzyme_ACOADAGAT1601819Z180 | several | - | - | -
enzymeForm_ACOADAGAT1601819Z180_rev_cplx_x(383) | 1.48851 cplx_x(383) → enzyme_ACOADAGAT1601819Z180_rev | several | - | - | -
enzymeForm_ACOADAGAT1601819Z18111Z_cplx_x(383) | 1.48851 cplx_x(383) → enzyme_ACOADAGAT1601819Z18111Z | several | - | - | -
enzymeForm_ACOADAGAT1601819Z18111Z_rev_cplx_x(383) | 1.48851 cplx_x(383) → enzyme_ACOADAGAT1601819Z18111Z_rev | several | - | - | -
enzymeForm_ACOADAGAT1601819Z1819Z_cplx_x(383) | 1.48851 cplx_x(383) → enzyme_ACOADAGAT1601819Z1819Z | several | - | - | -
enzymeForm_ACOADAGAT1601819Z1819Z_rev_cplx_x(383) | 1.48851 cplx_x(383) → enzyme_ACOADAGAT1601819Z1819Z_rev | several | - | - | -
enzymeForm_ACOADAGAT1601819Z1835Z9Z12Z_cplx_x(383) | 1.48851 cplx_x(383) → enzyme_ACOADAGAT1601819Z1835Z9Z12Z | several | - | - | -
enzymeForm_ACOADAGAT1601819Z1835Z9Z12Z_rev_cplx_x(383) | 1.48851 cplx_x(383) → enzyme_ACOADAGAT1601819Z1835Z9Z12Z_rev | several | - | - | -
enzymeForm_ACOADAGAT1601819Z1845Z9Z12Z15Z_cplx_x(383) | 1.48851 cplx_x(383) → enzyme_ACOADAGAT1601819Z1845Z9Z12Z15Z | several | - | - | -
enzymeForm_ACOADAGAT1601819Z1845Z9Z12Z15Z_rev_cplx_x(383) | 1.48851 cplx_x(383) → enzyme_ACOADAGAT1601819Z1845Z9Z12Z15Z_rev | several | - | - | -
enzymeForm_ACOADAGAT1801819Z160_cplx_x(383) | 1.48851 cplx_x(383) → enzyme_ACOADAGAT1801819Z160 | several | - | - | -
enzymeForm_ACOADAGAT1801819Z160_rev_cplx_x(383) | 1.48851 cplx_x(383) → enzyme_ACOADAGAT1801819Z160_rev | several | - | - | -
enzymeForm_ACOADAGAT1801819Z180_cplx_x(383) | 1.48851 cplx_x(383) → enzyme_ACOADAGAT1801819Z180 | several | - | - | -
enzymeForm_ACOADAGAT1801819Z180_rev_cplx_x(383) | 1.48851 cplx_x(383) → enzyme_ACOADAGAT1801819Z180_rev | several | - | - | -
enzymeForm_ACOADAGAT1801819Z18111Z_cplx_x(383) | 1.48851 cplx_x(383) → enzyme_ACOADAGAT1801819Z18111Z | several | - | - | -
enzymeForm_ACOADAGAT1801819Z18111Z_rev_cplx_x(383) | 1.48851 cplx_x(383) → enzyme_ACOADAGAT1801819Z18111Z_rev | several | - | - | -
enzymeForm_ACOADAGAT1801819Z1819Z_cplx_x(383) | 1.48851 cplx_x(383) → enzyme_ACOADAGAT1801819Z1819Z | several | - | - | -
enzymeForm_ACOADAGAT1801819Z1819Z_rev_cplx_x(383) | 1.48851 cplx_x(383) → enzyme_ACOADAGAT1801819Z1819Z_rev | several | - | - | -
enzymeForm_ACOADAGAT1801819Z1835Z9Z12Z_cplx_x(383) | 1.48851 cplx_x(383) → enzyme_ACOADAGAT1801819Z1835Z9Z12Z | several | - | - | -
enzymeForm_ACOADAGAT1801819Z1835Z9Z12Z_rev_cplx_x(383) | 1.48851 cplx_x(383) → enzyme_ACOADAGAT1801819Z1835Z9Z12Z_rev | several | - | - | -
enzymeForm_ACOADAGAT1801819Z1845Z9Z12Z15Z_cplx_x(383) | 1.48851 cplx_x(383) → enzyme_ACOADAGAT1801819Z1845Z9Z12Z15Z | several | - | - | -
enzymeForm_ACOADAGAT1801819Z1845Z9Z12Z15Z_rev_cplx_x(383) | 1.48851 cplx_x(383) → enzyme_ACOADAGAT1801819Z1845Z9Z12Z15Z_rev | several | - | - | -